Reactions with no subsystem in an organism or community that the file does not name
Subsystem of Ectocarpus_orthofinder (natJimenez/eukaryo_methods), a genome-scale metabolic model of an organism or community that the file does not name. It holds 1 reaction and 2 genes.

reaction | equation | compartment | EC | gene rule | PMID
ferredoxin---NADP+ reductase | Reduced ferredoxin [thylakoid Lumen] + Nicotinamide adenine dinucleotide phosphate [chloroplast] => Oxidized ferredoxin [thylakoid Lumen] + Nicotinamide adenine dinucleotide phosphate - reduced [chloroplast] + H+ [chloroplast] | several | - | CBJ27335.1 and CBN78345.1 | -

Genes: CBJ27335.1, CBN78345.1